# De Novo Triacylglycerol Biosynthesis TG(22:1(13Z)/22:5(7Z,10Z,13Z,16Z,19Z)/20:5(5Z,8Z,11Z,14Z,17Z)) (SMP0023760, PW024635)

Organism: Homo sapiens
Category: Metabolite Pathway / Metabolic

## Description
A triglyceride (TG, triacylglycerol, TAG, or triacylglyceride) is an ester derived from glycerol and three fatty acids. Triglycerides are the main constituents of body fat in humans and other animals, as well as vegetable fat. They are also present in the blood to enable the bidirectional transference of adipose fat and blood glucose from the liver, and are a major component of human skin oils. (Wikipedia) De novo biosynthesis of triglycerides is also known as the phosphatidic acid pathway, and it is mainly associated with the liver and adipose tissue. All membrane-localized enzymes are coloured dark green in the image. First, dihydroxyacetone phosphate (or glycerone phosphate) from glycolysis is used by the cytosolic enzyme glycerol-3-phosphate dehydrogenase [NAD(+)] to synthesize sn-glycerol 3-phosphate. Second, the mitochondrial outer membrane enzyme glycerol-3-phosphate acyltransferase esterifies an acyl-group to the sn-1 position of sn-glycerol 3-phosphate to form 1-acyl-sn-glycerol 3-phosphate (lysophosphatidic acid or LPA). The next three steps are localized to the endoplasmic reticulum membrane. The enzyme 1-acyl-sn-glycerol-3-phosphate acyltransferase converts LPA into phosphatidic acid (1,2-diacyl-sn-glycerol 3-phosphate) by esterifying an acyl-group to the sn-2 position of the glycerol backbone. Next, magnesium-dependent phosphatidate phosphatase catalyzes the conversion of phosphatidic acid into diacylglycerol. Last, the enzyme diacylglycerol O-acyltransferase synthesizes triacylglycerol from diacylglycerol and a fatty acyl-CoA.

## Reactions and transport
1. NADH + Dihydroxyacetone phosphate + Hydrogen Ion => NAD + Glycerol 3-phosphate; catalysed by Glycerol-3-phosphate dehydrogenase [NAD(+)], cytoplasmic (GPD1)
2. Glycerol 3-phosphate + Erucoyl-CoA => Coenzyme A + LPA(22:1(13Z)/0:0); catalysed by Glycerol-3-phosphate acyltransferase 1, mitochondrial (GPAM)
3. Clupanodonoyl-CoA + LPA(22:1(13Z)/0:0) => Coenzyme A + PA(22:1(13Z)/22:5(7Z,10Z,13Z,16Z,19Z)); catalysed by 1-acyl-sn-glycerol-3-phosphate acyltransferase alpha (AGPAT1)
4. Water + PA(22:1(13Z)/22:5(7Z,10Z,13Z,16Z,19Z)) => DG(22:1(13Z)/22:5(7Z,10Z,13Z,16Z,19Z)/0:0) + Phosphate; catalysed by Phosphatidate phosphatase LPIN1 (LPIN1)
5. Eicosapentaenoyl-CoA + DG(22:1(13Z)/22:5(7Z,10Z,13Z,16Z,19Z)/0:0) => Coenzyme A + TG(22:1(13Z)/22:5(7Z,10Z,13Z,16Z,19Z)/20:5(5Z,8Z,11Z,14Z,17Z)); catalysed by Diacylglycerol O-acyltransferase 1 (DGAT1)

## Linked pathways
Glycolysis via Dihydroxyacetone phosphate

## Proteins
Glycerol-3-phosphate acyltransferase 1, mitochondrial (GPAM, Q9HCL2); Glycerol-3-phosphate dehydrogenase [NAD(+)], cytoplasmic (GPD1, P21695); 1-acyl-sn-glycerol-3-phosphate acyltransferase alpha (AGPAT1, Q99943); Diacylglycerol O-acyltransferase 1 (DGAT1, O75907); Phosphatidate phosphatase LPIN1 (LPIN1, Q14693)

## Metabolites
Clupanodonoyl-CoA; Coenzyme A; DG(22:1(13Z)/22:5(7Z,10Z,13Z,16Z,19Z)/0:0); Dihydroxyacetone phosphate; Eicosapentaenoyl-CoA; Erucoyl-CoA; Glycerol 3-phosphate; Hydrogen Ion; LPA(22:1(13Z)/0:0); NAD; NADH; PA(22:1(13Z)/22:5(7Z,10Z,13Z,16Z,19Z)); Phosphate; TG(22:1(13Z)/22:5(7Z,10Z,13Z,16Z,19Z)/20:5(5Z,8Z,11Z,14Z,17Z)); Water

## References
PMID 18238778, PMID 21873652, PMID 16214399, PMID 8944226, PMID 24549054, PMID 7772607, PMID 14702039, PMID 17974005